Platelet glycoprotein 4 (gene CD36, UniProt P16671, HMDBP02136, locus 7q11.2); also called CD36 antigen, FAT, Fatty acid translocase, GPIIIB, GPIV, Glycoprotein IIIb, Leukocyte differentiation antigen CD36, PAS IV, PAS-4 protein, Platelet collagen receptor, Platelet glycoprotein IV, Thrombospondin receptor (part 33 of 36)

Organism: Homo sapiens

Associated metabolites:
TG(22:4(7Z,10Z,13Z,16Z)/20:5(5Z,8Z,11Z,14Z,17Z)/22:5(4Z,7Z,10Z,13Z,16Z)) (PMID 22753953); TG(22:4(7Z,10Z,13Z,16Z)/20:5(5Z,8Z,11Z,14Z,17Z)/18:3(9Z,12Z,15Z)) (PMID 22753953); TG(22:4(7Z,10Z,13Z,16Z)/20:5(5Z,8Z,11Z,14Z,17Z)/18:4(6Z,9Z,12Z,15Z)) (PMID 22753953); TG(22:4(7Z,10Z,13Z,16Z)/20:5(5Z,8Z,11Z,14Z,17Z)/20:4(8Z,11Z,14Z,17Z)) (PMID 22753953); TG(22:4(7Z,10Z,13Z,16Z)/20:5(5Z,8Z,11Z,14Z,17Z)/20:5(5Z,8Z,11Z,14Z,17Z)) (PMID 22753953); TG(22:4(7Z,10Z,13Z,16Z)/20:5(5Z,8Z,11Z,14Z,17Z)/22:5(7Z,10Z,13Z,16Z,19Z)) (PMID 22753953); TG(22:4(7Z,10Z,13Z,16Z)/20:5(5Z,8Z,11Z,14Z,17Z)/22:6(4Z,7Z,10Z,13Z,16Z,19Z)) (PMID 22753953); TG(22:4(7Z,10Z,13Z,16Z)/20:5(5Z,8Z,11Z,14Z,17Z)/O-18:0) (PMID 22753953); TG(22:4(7Z,10Z,13Z,16Z)/22:5(7Z,10Z,13Z,16Z,19Z)/22:4(7Z,10Z,13Z,16Z)) (PMID 22753953); TG(22:4(7Z,10Z,13Z,16Z)/22:5(7Z,10Z,13Z,16Z,19Z)/22:5(4Z,7Z,10Z,13Z,16Z)) (PMID 22753953); TG(22:4(7Z,10Z,13Z,16Z)/22:5(7Z,10Z,13Z,16Z,19Z)/18:3(9Z,12Z,15Z)) (PMID 22753953); TG(22:4(7Z,10Z,13Z,16Z)/22:5(7Z,10Z,13Z,16Z,19Z)/18:4(6Z,9Z,12Z,15Z)) (PMID 22753953); TG(22:4(7Z,10Z,13Z,16Z)/22:5(7Z,10Z,13Z,16Z,19Z)/20:4(8Z,11Z,14Z,17Z)) (PMID 22753953); TG(22:4(7Z,10Z,13Z,16Z)/22:5(7Z,10Z,13Z,16Z,19Z)/20:5(5Z,8Z,11Z,14Z,17Z)) (PMID 22753953); TG(22:4(7Z,10Z,13Z,16Z)/22:5(7Z,10Z,13Z,16Z,19Z)/22:5(7Z,10Z,13Z,16Z,19Z)) (PMID 22753953); TG(22:4(7Z,10Z,13Z,16Z)/22:5(7Z,10Z,13Z,16Z,19Z)/22:6(4Z,7Z,10Z,13Z,16Z,19Z)) (PMID 22753953); TG(22:4(7Z,10Z,13Z,16Z)/22:5(7Z,10Z,13Z,16Z,19Z)/O-18:0) (PMID 22753953); TG(22:4(7Z,10Z,13Z,16Z)/22:6(4Z,7Z,10Z,13Z,16Z,19Z)/22:4(7Z,10Z,13Z,16Z)) (PMID 22753953); TG(22:4(7Z,10Z,13Z,16Z)/22:6(4Z,7Z,10Z,13Z,16Z,19Z)/22:5(4Z,7Z,10Z,13Z,16Z)) (PMID 22753953); TG(22:4(7Z,10Z,13Z,16Z)/22:6(4Z,7Z,10Z,13Z,16Z,19Z)/18:3(9Z,12Z,15Z)) (PMID 22753953); TG(22:4(7Z,10Z,13Z,16Z)/22:6(4Z,7Z,10Z,13Z,16Z,19Z)/18:4(6Z,9Z,12Z,15Z)) (PMID 22753953); TG(22:4(7Z,10Z,13Z,16Z)/22:6(4Z,7Z,10Z,13Z,16Z,19Z)/20:4(8Z,11Z,14Z,17Z)) (PMID 22753953); TG(22:4(7Z,10Z,13Z,16Z)/22:6(4Z,7Z,10Z,13Z,16Z,19Z)/20:5(5Z,8Z,11Z,14Z,17Z)) (PMID 22753953); TG(22:4(7Z,10Z,13Z,16Z)/22:6(4Z,7Z,10Z,13Z,16Z,19Z)/22:5(7Z,10Z,13Z,16Z,19Z)) (PMID 22753953); TG(22:4(7Z,10Z,13Z,16Z)/22:6(4Z,7Z,10Z,13Z,16Z,19Z)/22:6(4Z,7Z,10Z,13Z,16Z,19Z)) (PMID 22753953); TG(22:4(7Z,10Z,13Z,16Z)/22:6(4Z,7Z,10Z,13Z,16Z,19Z)/O-18:0) (PMID 22753953); TG(22:4(7Z,10Z,13Z,16Z)/O-18:0/22:4(7Z,10Z,13Z,16Z)) (PMID 22753953); TG(22:4(7Z,10Z,13Z,16Z)/O-18:0/22:5(4Z,7Z,10Z,13Z,16Z)) (PMID 22753953); TG(22:4(7Z,10Z,13Z,16Z)/O-18:0/18:3(9Z,12Z,15Z)) (PMID 22753953); TG(22:4(7Z,10Z,13Z,16Z)/O-18:0/18:4(6Z,9Z,12Z,15Z)) (PMID 22753953); TG(22:4(7Z,10Z,13Z,16Z)/O-18:0/20:4(8Z,11Z,14Z,17Z)) (PMID 22753953); TG(22:4(7Z,10Z,13Z,16Z)/O-18:0/20:5(5Z,8Z,11Z,14Z,17Z)) (PMID 22753953); TG(22:4(7Z,10Z,13Z,16Z)/O-18:0/22:5(7Z,10Z,13Z,16Z,19Z)) (PMID 22753953); TG(22:4(7Z,10Z,13Z,16Z)/O-18:0/22:6(4Z,7Z,10Z,13Z,16Z,19Z)) (PMID 22753953); TG(22:5(4Z,7Z,10Z,13Z,16Z)/14:0/22:5(4Z,7Z,10Z,13Z,16Z)) (PMID 22753953); TG(22:5(4Z,7Z,10Z,13Z,16Z)/14:0/18:3(9Z,12Z,15Z)) (PMID 22753953); TG(22:5(4Z,7Z,10Z,13Z,16Z)/14:0/18:4(6Z,9Z,12Z,15Z)) (PMID 22753953); TG(22:5(4Z,7Z,10Z,13Z,16Z)/14:0/20:4(8Z,11Z,14Z,17Z)) (PMID 22753953); TG(22:5(4Z,7Z,10Z,13Z,16Z)/14:0/20:5(5Z,8Z,11Z,14Z,17Z)) (PMID 22753953); TG(22:5(4Z,7Z,10Z,13Z,16Z)/14:0/22:5(7Z,10Z,13Z,16Z,19Z)) (PMID 22753953); TG(22:5(4Z,7Z,10Z,13Z,16Z)/14:0/22:6(4Z,7Z,10Z,13Z,16Z,19Z)) (PMID 22753953); TG(22:5(4Z,7Z,10Z,13Z,16Z)/14:0/O-18:0) (PMID 22753953); TG(22:5(4Z,7Z,10Z,13Z,16Z)/15:0/22:5(4Z,7Z,10Z,13Z,16Z)) (PMID 22753953); TG(22:5(4Z,7Z,10Z,13Z,16Z)/15:0/18:3(9Z,12Z,15Z)) (PMID 22753953); TG(22:5(4Z,7Z,10Z,13Z,16Z)/15:0/18:4(6Z,9Z,12Z,15Z)) (PMID 22753953); TG(22:5(4Z,7Z,10Z,13Z,16Z)/15:0/20:4(8Z,11Z,14Z,17Z)) (PMID 22753953); TG(22:5(4Z,7Z,10Z,13Z,16Z)/15:0/20:5(5Z,8Z,11Z,14Z,17Z)) (PMID 22753953); TG(22:5(4Z,7Z,10Z,13Z,16Z)/15:0/22:5(7Z,10Z,13Z,16Z,19Z)) (PMID 22753953); TG(22:5(4Z,7Z,10Z,13Z,16Z)/15:0/22:6(4Z,7Z,10Z,13Z,16Z,19Z)) (PMID 22753953); TG(22:5(4Z,7Z,10Z,13Z,16Z)/15:0/O-18:0) (PMID 22753953); TG(22:5(4Z,7Z,10Z,13Z,16Z)/16:0/22:5(4Z,7Z,10Z,13Z,16Z)) (PMID 22753953); TG(22:5(4Z,7Z,10Z,13Z,16Z)/16:0/18:3(9Z,12Z,15Z)) (PMID 22753953); TG(22:5(4Z,7Z,10Z,13Z,16Z)/16:0/18:4(6Z,9Z,12Z,15Z)) (PMID 22753953); TG(22:5(4Z,7Z,10Z,13Z,16Z)/16:0/20:4(8Z,11Z,14Z,17Z)) (PMID 22753953); TG(22:5(4Z,7Z,10Z,13Z,16Z)/16:0/20:5(5Z,8Z,11Z,14Z,17Z)) (PMID 22753953); TG(22:5(4Z,7Z,10Z,13Z,16Z)/16:0/22:5(7Z,10Z,13Z,16Z,19Z)) (PMID 22753953); TG(22:5(4Z,7Z,10Z,13Z,16Z)/16:0/22:6(4Z,7Z,10Z,13Z,16Z,19Z)) (PMID 22753953); TG(22:5(4Z,7Z,10Z,13Z,16Z)/16:0/O-18:0) (PMID 22753953); TG(22:5(4Z,7Z,10Z,13Z,16Z)/18:0/22:5(4Z,7Z,10Z,13Z,16Z)) (PMID 22753953); TG(22:5(4Z,7Z,10Z,13Z,16Z)/18:0/18:3(9Z,12Z,15Z)) (PMID 22753953); TG(22:5(4Z,7Z,10Z,13Z,16Z)/18:0/18:4(6Z,9Z,12Z,15Z)) (PMID 22753953); TG(22:5(4Z,7Z,10Z,13Z,16Z)/18:0/20:4(8Z,11Z,14Z,17Z)) (PMID 22753953); TG(22:5(4Z,7Z,10Z,13Z,16Z)/18:0/20:5(5Z,8Z,11Z,14Z,17Z)) (PMID 22753953); TG(22:5(4Z,7Z,10Z,13Z,16Z)/18:0/22:5(7Z,10Z,13Z,16Z,19Z)) (PMID 22753953); TG(22:5(4Z,7Z,10Z,13Z,16Z)/18:0/22:6(4Z,7Z,10Z,13Z,16Z,19Z)) (PMID 22753953); TG(22:5(4Z,7Z,10Z,13Z,16Z)/18:0/O-18:0) (PMID 22753953); TG(22:5(4Z,7Z,10Z,13Z,16Z)/20:0/22:5(4Z,7Z,10Z,13Z,16Z)) (PMID 22753953); TG(22:5(4Z,7Z,10Z,13Z,16Z)/20:0/18:3(9Z,12Z,15Z)) (PMID 22753953); TG(22:5(4Z,7Z,10Z,13Z,16Z)/20:0/18:4(6Z,9Z,12Z,15Z)) (PMID 22753953); TG(22:5(4Z,7Z,10Z,13Z,16Z)/20:0/20:4(8Z,11Z,14Z,17Z)) (PMID 22753953); TG(22:5(4Z,7Z,10Z,13Z,16Z)/20:0/20:5(5Z,8Z,11Z,14Z,17Z)) (PMID 22753953); TG(22:5(4Z,7Z,10Z,13Z,16Z)/20:0/22:5(7Z,10Z,13Z,16Z,19Z)) (PMID 22753953); TG(22:5(4Z,7Z,10Z,13Z,16Z)/20:0/22:6(4Z,7Z,10Z,13Z,16Z,19Z)) (PMID 22753953); TG(22:5(4Z,7Z,10Z,13Z,16Z)/20:0/O-18:0) (PMID 22753953); TG(22:5(4Z,7Z,10Z,13Z,16Z)/22:0/22:5(4Z,7Z,10Z,13Z,16Z)) (PMID 22753953); TG(22:5(4Z,7Z,10Z,13Z,16Z)/22:0/18:3(9Z,12Z,15Z)) (PMID 22753953); TG(22:5(4Z,7Z,10Z,13Z,16Z)/22:0/18:4(6Z,9Z,12Z,15Z)) (PMID 22753953); TG(22:5(4Z,7Z,10Z,13Z,16Z)/22:0/20:4(8Z,11Z,14Z,17Z)) (PMID 22753953); TG(22:5(4Z,7Z,10Z,13Z,16Z)/22:0/20:5(5Z,8Z,11Z,14Z,17Z)) (PMID 22753953); TG(22:5(4Z,7Z,10Z,13Z,16Z)/22:0/22:5(7Z,10Z,13Z,16Z,19Z)) (PMID 22753953); TG(22:5(4Z,7Z,10Z,13Z,16Z)/22:0/22:6(4Z,7Z,10Z,13Z,16Z,19Z)) (PMID 22753953); TG(22:5(4Z,7Z,10Z,13Z,16Z)/22:0/O-18:0) (PMID 22753953); TG(22:5(4Z,7Z,10Z,13Z,16Z)/24:0/22:5(4Z,7Z,10Z,13Z,16Z)) (PMID 22753953); TG(22:5(4Z,7Z,10Z,13Z,16Z)/24:0/18:3(9Z,12Z,15Z)) (PMID 22753953); TG(22:5(4Z,7Z,10Z,13Z,16Z)/24:0/18:4(6Z,9Z,12Z,15Z)) (PMID 22753953); TG(22:5(4Z,7Z,10Z,13Z,16Z)/24:0/20:4(8Z,11Z,14Z,17Z)) (PMID 22753953); TG(22:5(4Z,7Z,10Z,13Z,16Z)/24:0/20:5(5Z,8Z,11Z,14Z,17Z)) (PMID 22753953); TG(22:5(4Z,7Z,10Z,13Z,16Z)/24:0/22:5(7Z,10Z,13Z,16Z,19Z)) (PMID 22753953); TG(22:5(4Z,7Z,10Z,13Z,16Z)/24:0/22:6(4Z,7Z,10Z,13Z,16Z,19Z)) (PMID 22753953); TG(22:5(4Z,7Z,10Z,13Z,16Z)/24:0/O-18:0) (PMID 22753953); TG(22:5(4Z,7Z,10Z,13Z,16Z)/14:1(9Z)/22:5(4Z,7Z,10Z,13Z,16Z)) (PMID 22753953); TG(22:5(4Z,7Z,10Z,13Z,16Z)/14:1(9Z)/18:3(9Z,12Z,15Z)) (PMID 22753953); TG(22:5(4Z,7Z,10Z,13Z,16Z)/14:1(9Z)/18:4(6Z,9Z,12Z,15Z)) (PMID 22753953); TG(22:5(4Z,7Z,10Z,13Z,16Z)/14:1(9Z)/20:4(8Z,11Z,14Z,17Z)) (PMID 22753953); TG(22:5(4Z,7Z,10Z,13Z,16Z)/14:1(9Z)/20:5(5Z,8Z,11Z,14Z,17Z)) (PMID 22753953); TG(22:5(4Z,7Z,10Z,13Z,16Z)/14:1(9Z)/22:5(7Z,10Z,13Z,16Z,19Z)) (PMID 22753953); TG(22:5(4Z,7Z,10Z,13Z,16Z)/14:1(9Z)/22:6(4Z,7Z,10Z,13Z,16Z,19Z)) (PMID 22753953); TG(22:5(4Z,7Z,10Z,13Z,16Z)/14:1(9Z)/O-18:0) (PMID 22753953); TG(22:5(4Z,7Z,10Z,13Z,16Z)/16:1(9Z)/22:5(4Z,7Z,10Z,13Z,16Z)) (PMID 22753953); TG(22:5(4Z,7Z,10Z,13Z,16Z)/16:1(9Z)/18:3(9Z,12Z,15Z)) (PMID 22753953); TG(22:5(4Z,7Z,10Z,13Z,16Z)/16:1(9Z)/18:4(6Z,9Z,12Z,15Z)) (PMID 22753953); TG(22:5(4Z,7Z,10Z,13Z,16Z)/16:1(9Z)/20:4(8Z,11Z,14Z,17Z)) (PMID 22753953); TG(22:5(4Z,7Z,10Z,13Z,16Z)/16:1(9Z)/20:5(5Z,8Z,11Z,14Z,17Z)) (PMID 22753953); TG(22:5(4Z,7Z,10Z,13Z,16Z)/16:1(9Z)/22:5(7Z,10Z,13Z,16Z,19Z)) (PMID 22753953); TG(22:5(4Z,7Z,10Z,13Z,16Z)/16:1(9Z)/22:6(4Z,7Z,10Z,13Z,16Z,19Z)) (PMID 22753953); TG(22:5(4Z,7Z,10Z,13Z,16Z)/16:1(9Z)/O-18:0) (PMID 22753953); TG(22:5(4Z,7Z,10Z,13Z,16Z)/18:1(11Z)/22:5(4Z,7Z,10Z,13Z,16Z)) (PMID 22753953); TG(22:5(4Z,7Z,10Z,13Z,16Z)/18:1(11Z)/18:3(9Z,12Z,15Z)) (PMID 22753953); TG(22:5(4Z,7Z,10Z,13Z,16Z)/18:1(11Z)/18:4(6Z,9Z,12Z,15Z)) (PMID 22753953); TG(22:5(4Z,7Z,10Z,13Z,16Z)/18:1(11Z)/20:4(8Z,11Z,14Z,17Z)) (PMID 22753953); TG(22:5(4Z,7Z,10Z,13Z,16Z)/18:1(11Z)/20:5(5Z,8Z,11Z,14Z,17Z)) (PMID 22753953); TG(22:5(4Z,7Z,10Z,13Z,16Z)/18:1(11Z)/22:5(7Z,10Z,13Z,16Z,19Z)) (PMID 22753953); TG(22:5(4Z,7Z,10Z,13Z,16Z)/18:1(11Z)/22:6(4Z,7Z,10Z,13Z,16Z,19Z)) (PMID 22753953); TG(22:5(4Z,7Z,10Z,13Z,16Z)/18:1(11Z)/O-18:0) (PMID 22753953); TG(22:5(4Z,7Z,10Z,13Z,16Z)/18:1(9Z)/22:5(4Z,7Z,10Z,13Z,16Z)) (PMID 22753953); TG(22:5(4Z,7Z,10Z,13Z,16Z)/18:1(9Z)/18:3(9Z,12Z,15Z)) (PMID 22753953); TG(22:5(4Z,7Z,10Z,13Z,16Z)/18:1(9Z)/18:4(6Z,9Z,12Z,15Z)) (PMID 22753953); TG(22:5(4Z,7Z,10Z,13Z,16Z)/18:1(9Z)/20:4(8Z,11Z,14Z,17Z)) (PMID 22753953); TG(22:5(4Z,7Z,10Z,13Z,16Z)/18:1(9Z)/20:5(5Z,8Z,11Z,14Z,17Z)) (PMID 22753953); TG(22:5(4Z,7Z,10Z,13Z,16Z)/18:1(9Z)/22:5(7Z,10Z,13Z,16Z,19Z)) (PMID 22753953); TG(22:5(4Z,7Z,10Z,13Z,16Z)/18:1(9Z)/22:6(4Z,7Z,10Z,13Z,16Z,19Z)) (PMID 22753953); TG(22:5(4Z,7Z,10Z,13Z,16Z)/18:1(9Z)/O-18:0) (PMID 22753953); TG(22:5(4Z,7Z,10Z,13Z,16Z)/20:1(11Z)/22:5(4Z,7Z,10Z,13Z,16Z)) (PMID 22753953); TG(22:5(4Z,7Z,10Z,13Z,16Z)/20:1(11Z)/18:3(9Z,12Z,15Z)) (PMID 22753953); TG(22:5(4Z,7Z,10Z,13Z,16Z)/20:1(11Z)/18:4(6Z,9Z,12Z,15Z)) (PMID 22753953); TG(22:5(4Z,7Z,10Z,13Z,16Z)/20:1(11Z)/20:4(8Z,11Z,14Z,17Z)) (PMID 22753953); TG(22:5(4Z,7Z,10Z,13Z,16Z)/20:1(11Z)/20:5(5Z,8Z,11Z,14Z,17Z)) (PMID 22753953); TG(22:5(4Z,7Z,10Z,13Z,16Z)/20:1(11Z)/22:5(7Z,10Z,13Z,16Z,19Z)) (PMID 22753953); TG(22:5(4Z,7Z,10Z,13Z,16Z)/20:1(11Z)/22:6(4Z,7Z,10Z,13Z,16Z,19Z)) (PMID 22753953); TG(22:5(4Z,7Z,10Z,13Z,16Z)/20:1(11Z)/O-18:0) (PMID 22753953); TG(22:5(4Z,7Z,10Z,13Z,16Z)/20:3(5Z,8Z,11Z)/22:5(4Z,7Z,10Z,13Z,16Z)) (PMID 22753953); TG(22:5(4Z,7Z,10Z,13Z,16Z)/20:3(5Z,8Z,11Z)/18:3(9Z,12Z,15Z)) (PMID 22753953); TG(22:5(4Z,7Z,10Z,13Z,16Z)/20:3(5Z,8Z,11Z)/18:4(6Z,9Z,12Z,15Z)) (PMID 22753953); TG(22:5(4Z,7Z,10Z,13Z,16Z)/20:3(5Z,8Z,11Z)/20:4(8Z,11Z,14Z,17Z)) (PMID 22753953); TG(22:5(4Z,7Z,10Z,13Z,16Z)/20:3(5Z,8Z,11Z)/20:5(5Z,8Z,11Z,14Z,17Z)) (PMID 22753953); TG(22:5(4Z,7Z,10Z,13Z,16Z)/20:3(5Z,8Z,11Z)/22:5(7Z,10Z,13Z,16Z,19Z)) (PMID 22753953); TG(22:5(4Z,7Z,10Z,13Z,16Z)/20:3(5Z,8Z,11Z)/22:6(4Z,7Z,10Z,13Z,16Z,19Z)) (PMID 22753953); TG(22:5(4Z,7Z,10Z,13Z,16Z)/20:3(5Z,8Z,11Z)/O-18:0) (PMID 22753953); TG(22:5(4Z,7Z,10Z,13Z,16Z)/22:1(13Z)/22:5(4Z,7Z,10Z,13Z,16Z)) (PMID 22753953); TG(22:5(4Z,7Z,10Z,13Z,16Z)/22:1(13Z)/18:3(9Z,12Z,15Z)) (PMID 22753953); TG(22:5(4Z,7Z,10Z,13Z,16Z)/22:1(13Z)/18:4(6Z,9Z,12Z,15Z)) (PMID 22753953); TG(22:5(4Z,7Z,10Z,13Z,16Z)/22:1(13Z)/20:4(8Z,11Z,14Z,17Z)) (PMID 22753953); TG(22:5(4Z,7Z,10Z,13Z,16Z)/22:1(13Z)/20:5(5Z,8Z,11Z,14Z,17Z)) (PMID 22753953); TG(22:5(4Z,7Z,10Z,13Z,16Z)/22:1(13Z)/22:5(7Z,10Z,13Z,16Z,19Z)) (PMID 22753953); TG(22:5(4Z,7Z,10Z,13Z,16Z)/22:1(13Z)/22:6(4Z,7Z,10Z,13Z,16Z,19Z)) (PMID 22753953); TG(22:5(4Z,7Z,10Z,13Z,16Z)/22:1(13Z)/O-18:0) (PMID 22753953); TG(22:5(4Z,7Z,10Z,13Z,16Z)/24:1(15Z)/22:5(4Z,7Z,10Z,13Z,16Z)) (PMID 22753953); TG(22:5(4Z,7Z,10Z,13Z,16Z)/24:1(15Z)/18:3(9Z,12Z,15Z)) (PMID 22753953); TG(22:5(4Z,7Z,10Z,13Z,16Z)/24:1(15Z)/18:4(6Z,9Z,12Z,15Z)) (PMID 22753953); TG(22:5(4Z,7Z,10Z,13Z,16Z)/24:1(15Z)/20:4(8Z,11Z,14Z,17Z)) (PMID 22753953); TG(22:5(4Z,7Z,10Z,13Z,16Z)/24:1(15Z)/20:5(5Z,8Z,11Z,14Z,17Z)) (PMID 22753953); TG(22:5(4Z,7Z,10Z,13Z,16Z)/24:1(15Z)/22:5(7Z,10Z,13Z,16Z,19Z)) (PMID 22753953); TG(22:5(4Z,7Z,10Z,13Z,16Z)/24:1(15Z)/22:6(4Z,7Z,10Z,13Z,16Z,19Z)) (PMID 22753953); TG(22:5(4Z,7Z,10Z,13Z,16Z)/24:1(15Z)/O-18:0) (PMID 22753953); TG(22:5(4Z,7Z,10Z,13Z,16Z)/18:2(9Z,12Z)/22:5(4Z,7Z,10Z,13Z,16Z)) (PMID 22753953); TG(22:5(4Z,7Z,10Z,13Z,16Z)/18:2(9Z,12Z)/18:3(9Z,12Z,15Z)) (PMID 22753953); TG(22:5(4Z,7Z,10Z,13Z,16Z)/18:2(9Z,12Z)/18:4(6Z,9Z,12Z,15Z)) (PMID 22753953); TG(22:5(4Z,7Z,10Z,13Z,16Z)/18:2(9Z,12Z)/20:4(8Z,11Z,14Z,17Z)) (PMID 22753953); TG(22:5(4Z,7Z,10Z,13Z,16Z)/18:2(9Z,12Z)/20:5(5Z,8Z,11Z,14Z,17Z)) (PMID 22753953); TG(22:5(4Z,7Z,10Z,13Z,16Z)/18:2(9Z,12Z)/22:5(7Z,10Z,13Z,16Z,19Z)) (PMID 22753953); TG(22:5(4Z,7Z,10Z,13Z,16Z)/18:2(9Z,12Z)/22:6(4Z,7Z,10Z,13Z,16Z,19Z)) (PMID 22753953); TG(22:5(4Z,7Z,10Z,13Z,16Z)/18:2(9Z,12Z)/O-18:0) (PMID 22753953); TG(22:5(4Z,7Z,10Z,13Z,16Z)/18:3(6Z,9Z,12Z)/22:5(4Z,7Z,10Z,13Z,16Z)) (PMID 22753953); TG(22:5(4Z,7Z,10Z,13Z,16Z)/18:3(6Z,9Z,12Z)/18:3(9Z,12Z,15Z)) (PMID 22753953); TG(22:5(4Z,7Z,10Z,13Z,16Z)/18:3(6Z,9Z,12Z)/18:4(6Z,9Z,12Z,15Z)) (PMID 22753953); TG(22:5(4Z,7Z,10Z,13Z,16Z)/18:3(6Z,9Z,12Z)/20:4(8Z,11Z,14Z,17Z)) (PMID 22753953); TG(22:5(4Z,7Z,10Z,13Z,16Z)/18:3(6Z,9Z,12Z)/20:5(5Z,8Z,11Z,14Z,17Z)) (PMID 22753953); TG(22:5(4Z,7Z,10Z,13Z,16Z)/18:3(6Z,9Z,12Z)/22:5(7Z,10Z,13Z,16Z,19Z)) (PMID 22753953); TG(22:5(4Z,7Z,10Z,13Z,16Z)/18:3(6Z,9Z,12Z)/22:6(4Z,7Z,10Z,13Z,16Z,19Z)) (PMID 22753953); TG(22:5(4Z,7Z,10Z,13Z,16Z)/18:3(6Z,9Z,12Z)/O-18:0) (PMID 22753953); TG(22:5(4Z,7Z,10Z,13Z,16Z)/20:2n6/22:5(4Z,7Z,10Z,13Z,16Z)) (PMID 22753953); TG(22:5(4Z,7Z,10Z,13Z,16Z)/20:2n6/18:3(9Z,12Z,15Z)) (PMID 22753953); TG(22:5(4Z,7Z,10Z,13Z,16Z)/20:2n6/18:4(6Z,9Z,12Z,15Z)) (PMID 22753953); TG(22:5(4Z,7Z,10Z,13Z,16Z)/20:2n6/20:4(8Z,11Z,14Z,17Z)) (PMID 22753953); TG(22:5(4Z,7Z,10Z,13Z,16Z)/20:2n6/20:5(5Z,8Z,11Z,14Z,17Z)) (PMID 22753953); TG(22:5(4Z,7Z,10Z,13Z,16Z)/20:2n6/22:5(7Z,10Z,13Z,16Z,19Z)) (PMID 22753953); TG(22:5(4Z,7Z,10Z,13Z,16Z)/20:2n6/22:6(4Z,7Z,10Z,13Z,16Z,19Z)) (PMID 22753953); TG(22:5(4Z,7Z,10Z,13Z,16Z)/20:2n6/O-18:0) (PMID 22753953); TG(22:5(4Z,7Z,10Z,13Z,16Z)/20:3n6/22:5(4Z,7Z,10Z,13Z,16Z)) (PMID 22753953); TG(22:5(4Z,7Z,10Z,13Z,16Z)/20:3n6/18:3(9Z,12Z,15Z)) (PMID 22753953); TG(22:5(4Z,7Z,10Z,13Z,16Z)/20:3n6/18:4(6Z,9Z,12Z,15Z)) (PMID 22753953); TG(22:5(4Z,7Z,10Z,13Z,16Z)/20:3n6/20:4(8Z,11Z,14Z,17Z)) (PMID 22753953); TG(22:5(4Z,7Z,10Z,13Z,16Z)/20:3n6/20:5(5Z,8Z,11Z,14Z,17Z)) (PMID 22753953); TG(22:5(4Z,7Z,10Z,13Z,16Z)/20:3n6/22:5(7Z,10Z,13Z,16Z,19Z)) (PMID 22753953); TG(22:5(4Z,7Z,10Z,13Z,16Z)/20:3n6/22:6(4Z,7Z,10Z,13Z,16Z,19Z)) (PMID 22753953); TG(22:5(4Z,7Z,10Z,13Z,16Z)/20:3n6/O-18:0) (PMID 22753953); TG(22:5(4Z,7Z,10Z,13Z,16Z)/20:4(5Z,8Z,11Z,14Z)/22:5(4Z,7Z,10Z,13Z,16Z)) (PMID 22753953); TG(22:5(4Z,7Z,10Z,13Z,16Z)/20:4(5Z,8Z,11Z,14Z)/18:3(9Z,12Z,15Z)) (PMID 22753953); TG(22:5(4Z,7Z,10Z,13Z,16Z)/20:4(5Z,8Z,11Z,14Z)/18:4(6Z,9Z,12Z,15Z)) (PMID 22753953); TG(22:5(4Z,7Z,10Z,13Z,16Z)/20:4(5Z,8Z,11Z,14Z)/20:4(8Z,11Z,14Z,17Z)) (PMID 22753953); TG(22:5(4Z,7Z,10Z,13Z,16Z)/20:4(5Z,8Z,11Z,14Z)/20:5(5Z,8Z,11Z,14Z,17Z)) (PMID 22753953); TG(22:5(4Z,7Z,10Z,13Z,16Z)/20:4(5Z,8Z,11Z,14Z)/22:5(7Z,10Z,13Z,16Z,19Z)) (PMID 22753953); TG(22:5(4Z,7Z,10Z,13Z,16Z)/20:4(5Z,8Z,11Z,14Z)/22:6(4Z,7Z,10Z,13Z,16Z,19Z)) (PMID 22753953); TG(22:5(4Z,7Z,10Z,13Z,16Z)/20:4(5Z,8Z,11Z,14Z)/O-18:0) (PMID 22753953); TG(22:5(4Z,7Z,10Z,13Z,16Z)/22:2(13Z,16Z)/22:5(4Z,7Z,10Z,13Z,16Z)) (PMID 22753953); TG(22:5(4Z,7Z,10Z,13Z,16Z)/22:2(13Z,16Z)/18:3(9Z,12Z,15Z)) (PMID 22753953); TG(22:5(4Z,7Z,10Z,13Z,16Z)/22:2(13Z,16Z)/18:4(6Z,9Z,12Z,15Z)) (PMID 22753953); TG(22:5(4Z,7Z,10Z,13Z,16Z)/22:2(13Z,16Z)/20:4(8Z,11Z,14Z,17Z)) (PMID 22753953); TG(22:5(4Z,7Z,10Z,13Z,16Z)/22:2(13Z,16Z)/20:5(5Z,8Z,11Z,14Z,17Z)) (PMID 22753953); TG(22:5(4Z,7Z,10Z,13Z,16Z)/22:2(13Z,16Z)/22:5(7Z,10Z,13Z,16Z,19Z)) (PMID 22753953); TG(22:5(4Z,7Z,10Z,13Z,16Z)/22:2(13Z,16Z)/22:6(4Z,7Z,10Z,13Z,16Z,19Z)) (PMID 22753953); TG(22:5(4Z,7Z,10Z,13Z,16Z)/22:2(13Z,16Z)/O-18:0) (PMID 22753953); TG(22:5(4Z,7Z,10Z,13Z,16Z)/22:4(7Z,10Z,13Z,16Z)/22:5(4Z,7Z,10Z,13Z,16Z)) (PMID 22753953); TG(22:5(4Z,7Z,10Z,13Z,16Z)/22:4(7Z,10Z,13Z,16Z)/18:3(9Z,12Z,15Z)) (PMID 22753953); TG(22:5(4Z,7Z,10Z,13Z,16Z)/22:4(7Z,10Z,13Z,16Z)/18:4(6Z,9Z,12Z,15Z)) (PMID 22753953); TG(22:5(4Z,7Z,10Z,13Z,16Z)/22:4(7Z,10Z,13Z,16Z)/20:4(8Z,11Z,14Z,17Z)) (PMID 22753953); TG(22:5(4Z,7Z,10Z,13Z,16Z)/22:4(7Z,10Z,13Z,16Z)/20:5(5Z,8Z,11Z,14Z,17Z)) (PMID 22753953); TG(22:5(4Z,7Z,10Z,13Z,16Z)/22:4(7Z,10Z,13Z,16Z)/22:5(7Z,10Z,13Z,16Z,19Z)) (PMID 22753953); TG(22:5(4Z,7Z,10Z,13Z,16Z)/22:4(7Z,10Z,13Z,16Z)/22:6(4Z,7Z,10Z,13Z,16Z,19Z)) (PMID 22753953); TG(22:5(4Z,7Z,10Z,13Z,16Z)/22:4(7Z,10Z,13Z,16Z)/O-18:0) (PMID 22753953); TG(22:5(4Z,7Z,10Z,13Z,16Z)/22:5(4Z,7Z,10Z,13Z,16Z)/22:5(4Z,7Z,10Z,13Z,16Z)) (PMID 22753953); TG(22:5(4Z,7Z,10Z,13Z,16Z)/22:5(4Z,7Z,10Z,13Z,16Z)/18:3(9Z,12Z,15Z)) (PMID 22753953); TG(22:5(4Z,7Z,10Z,13Z,16Z)/22:5(4Z,7Z,10Z,13Z,16Z)/18:4(6Z,9Z,12Z,15Z)) (PMID 22753953); TG(22:5(4Z,7Z,10Z,13Z,16Z)/22:5(4Z,7Z,10Z,13Z,16Z)/20:4(8Z,11Z,14Z,17Z)) (PMID 22753953); TG(22:5(4Z,7Z,10Z,13Z,16Z)/22:5(4Z,7Z,10Z,13Z,16Z)/20:5(5Z,8Z,11Z,14Z,17Z)) (PMID 22753953); TG(22:5(4Z,7Z,10Z,13Z,16Z)/22:5(4Z,7Z,10Z,13Z,16Z)/22:5(7Z,10Z,13Z,16Z,19Z)) (PMID 22753953); TG(22:5(4Z,7Z,10Z,13Z,16Z)/22:5(4Z,7Z,10Z,13Z,16Z)/22:6(4Z,7Z,10Z,13Z,16Z,19Z)) (PMID 22753953); TG(22:5(4Z,7Z,10Z,13Z,16Z)/22:5(4Z,7Z,10Z,13Z,16Z)/O-18:0) (PMID 22753953); TG(22:5(4Z,7Z,10Z,13Z,16Z)/18:3(9Z,12Z,15Z)/22:5(4Z,7Z,10Z,13Z,16Z)) (PMID 22753953); TG(22:5(4Z,7Z,10Z,13Z,16Z)/18:3(9Z,12Z,15Z)/18:3(9Z,12Z,15Z)) (PMID 22753953); TG(22:5(4Z,7Z,10Z,13Z,16Z)/18:3(9Z,12Z,15Z)/18:4(6Z,9Z,12Z,15Z)) (PMID 22753953); TG(22:5(4Z,7Z,10Z,13Z,16Z)/18:3(9Z,12Z,15Z)/20:4(8Z,11Z,14Z,17Z)) (PMID 22753953); TG(22:5(4Z,7Z,10Z,13Z,16Z)/18:3(9Z,12Z,15Z)/20:5(5Z,8Z,11Z,14Z,17Z)) (PMID 22753953); TG(22:5(4Z,7Z,10Z,13Z,16Z)/18:3(9Z,12Z,15Z)/22:5(7Z,10Z,13Z,16Z,19Z)) (PMID 22753953); TG(22:5(4Z,7Z,10Z,13Z,16Z)/18:3(9Z,12Z,15Z)/22:6(4Z,7Z,10Z,13Z,16Z,19Z)) (PMID 22753953); TG(22:5(4Z,7Z,10Z,13Z,16Z)/18:3(9Z,12Z,15Z)/O-18:0) (PMID 22753953); TG(22:5(4Z,7Z,10Z,13Z,16Z)/18:4(6Z,9Z,12Z,15Z)/22:5(4Z,7Z,10Z,13Z,16Z)) (PMID 22753953); TG(22:5(4Z,7Z,10Z,13Z,16Z)/18:4(6Z,9Z,12Z,15Z)/18:3(9Z,12Z,15Z)) (PMID 22753953); TG(22:5(4Z,7Z,10Z,13Z,16Z)/18:4(6Z,9Z,12Z,15Z)/18:4(6Z,9Z,12Z,15Z)) (PMID 22753953); TG(22:5(4Z,7Z,10Z,13Z,16Z)/18:4(6Z,9Z,12Z,15Z)/20:4(8Z,11Z,14Z,17Z)) (PMID 22753953); TG(22:5(4Z,7Z,10Z,13Z,16Z)/18:4(6Z,9Z,12Z,15Z)/20:5(5Z,8Z,11Z,14Z,17Z)) (PMID 22753953); TG(22:5(4Z,7Z,10Z,13Z,16Z)/18:4(6Z,9Z,12Z,15Z)/22:5(7Z,10Z,13Z,16Z,19Z)) (PMID 22753953); TG(22:5(4Z,7Z,10Z,13Z,16Z)/18:4(6Z,9Z,12Z,15Z)/22:6(4Z,7Z,10Z,13Z,16Z,19Z)) (PMID 22753953); TG(22:5(4Z,7Z,10Z,13Z,16Z)/18:4(6Z,9Z,12Z,15Z)/O-18:0) (PMID 22753953); TG(22:5(4Z,7Z,10Z,13Z,16Z)/20:4(8Z,11Z,14Z,17Z)/22:5(4Z,7Z,10Z,13Z,16Z)) (PMID 22753953); TG(22:5(4Z,7Z,10Z,13Z,16Z)/20:4(8Z,11Z,14Z,17Z)/18:3(9Z,12Z,15Z)) (PMID 22753953); TG(22:5(4Z,7Z,10Z,13Z,16Z)/20:4(8Z,11Z,14Z,17Z)/18:4(6Z,9Z,12Z,15Z)) (PMID 22753953); TG(22:5(4Z,7Z,10Z,13Z,16Z)/20:4(8Z,11Z,14Z,17Z)/20:4(8Z,11Z,14Z,17Z)) (PMID 22753953); TG(22:5(4Z,7Z,10Z,13Z,16Z)/20:4(8Z,11Z,14Z,17Z)/20:5(5Z,8Z,11Z,14Z,17Z)) (PMID 22753953); TG(22:5(4Z,7Z,10Z,13Z,16Z)/20:4(8Z,11Z,14Z,17Z)/22:5(7Z,10Z,13Z,16Z,19Z)) (PMID 22753953); TG(22:5(4Z,7Z,10Z,13Z,16Z)/20:4(8Z,11Z,14Z,17Z)/22:6(4Z,7Z,10Z,13Z,16Z,19Z)) (PMID 22753953); TG(22:5(4Z,7Z,10Z,13Z,16Z)/20:4(8Z,11Z,14Z,17Z)/O-18:0) (PMID 22753953); TG(22:5(4Z,7Z,10Z,13Z,16Z)/20:5(5Z,8Z,11Z,14Z,17Z)/22:5(4Z,7Z,10Z,13Z,16Z)) (PMID 22753953); TG(22:5(4Z,7Z,10Z,13Z,16Z)/20:5(5Z,8Z,11Z,14Z,17Z)/18:3(9Z,12Z,15Z)) (PMID 22753953); TG(22:5(4Z,7Z,10Z,13Z,16Z)/20:5(5Z,8Z,11Z,14Z,17Z)/18:4(6Z,9Z,12Z,15Z)) (PMID 22753953); TG(22:5(4Z,7Z,10Z,13Z,16Z)/20:5(5Z,8Z,11Z,14Z,17Z)/20:4(8Z,11Z,14Z,17Z)) (PMID 22753953); TG(22:5(4Z,7Z,10Z,13Z,16Z)/20:5(5Z,8Z,11Z,14Z,17Z)/20:5(5Z,8Z,11Z,14Z,17Z)) (PMID 22753953); TG(22:5(4Z,7Z,10Z,13Z,16Z)/20:5(5Z,8Z,11Z,14Z,17Z)/22:5(7Z,10Z,13Z,16Z,19Z)) (PMID 22753953); TG(22:5(4Z,7Z,10Z,13Z,16Z)/20:5(5Z,8Z,11Z,14Z,17Z)/22:6(4Z,7Z,10Z,13Z,16Z,19Z)) (PMID 22753953); TG(22:5(4Z,7Z,10Z,13Z,16Z)/20:5(5Z,8Z,11Z,14Z,17Z)/O-18:0) (PMID 22753953); TG(22:5(4Z,7Z,10Z,13Z,16Z)/22:5(7Z,10Z,13Z,16Z,19Z)/22:5(4Z,7Z,10Z,13Z,16Z)) (PMID 22753953); TG(22:5(4Z,7Z,10Z,13Z,16Z)/22:5(7Z,10Z,13Z,16Z,19Z)/18:3(9Z,12Z,15Z)) (PMID 22753953); TG(22:5(4Z,7Z,10Z,13Z,16Z)/22:5(7Z,10Z,13Z,16Z,19Z)/18:4(6Z,9Z,12Z,15Z)) (PMID 22753953); TG(22:5(4Z,7Z,10Z,13Z,16Z)/22:5(7Z,10Z,13Z,16Z,19Z)/20:4(8Z,11Z,14Z,17Z)) (PMID 22753953); TG(22:5(4Z,7Z,10Z,13Z,16Z)/22:5(7Z,10Z,13Z,16Z,19Z)/20:5(5Z,8Z,11Z,14Z,17Z)) (PMID 22753953); TG(22:5(4Z,7Z,10Z,13Z,16Z)/22:5(7Z,10Z,13Z,16Z,19Z)/22:5(7Z,10Z,13Z,16Z,19Z)) (PMID 22753953); TG(22:5(4Z,7Z,10Z,13Z,16Z)/22:5(7Z,10Z,13Z,16Z,19Z)/22:6(4Z,7Z,10Z,13Z,16Z,19Z)) (PMID 22753953); TG(22:5(4Z,7Z,10Z,13Z,16Z)/22:5(7Z,10Z,13Z,16Z,19Z)/O-18:0) (PMID 22753953); TG(22:5(4Z,7Z,10Z,13Z,16Z)/22:6(4Z,7Z,10Z,13Z,16Z,19Z)/22:5(4Z,7Z,10Z,13Z,16Z)) (PMID 22753953); TG(22:5(4Z,7Z,10Z,13Z,16Z)/22:6(4Z,7Z,10Z,13Z,16Z,19Z)/18:3(9Z,12Z,15Z)) (PMID 22753953); TG(22:5(4Z,7Z,10Z,13Z,16Z)/22:6(4Z,7Z,10Z,13Z,16Z,19Z)/18:4(6Z,9Z,12Z,15Z)) (PMID 22753953); TG(22:5(4Z,7Z,10Z,13Z,16Z)/22:6(4Z,7Z,10Z,13Z,16Z,19Z)/20:4(8Z,11Z,14Z,17Z)) (PMID 22753953); TG(22:5(4Z,7Z,10Z,13Z,16Z)/22:6(4Z,7Z,10Z,13Z,16Z,19Z)/20:5(5Z,8Z,11Z,14Z,17Z)) (PMID 22753953); TG(22:5(4Z,7Z,10Z,13Z,16Z)/22:6(4Z,7Z,10Z,13Z,16Z,19Z)/22:5(7Z,10Z,13Z,16Z,19Z)) (PMID 22753953); TG(22:5(4Z,7Z,10Z,13Z,16Z)/22:6(4Z,7Z,10Z,13Z,16Z,19Z)/22:6(4Z,7Z,10Z,13Z,16Z,19Z)) (PMID 22753953); TG(22:5(4Z,7Z,10Z,13Z,16Z)/22:6(4Z,7Z,10Z,13Z,16Z,19Z)/O-18:0) (PMID 22753953); TG(22:5(4Z,7Z,10Z,13Z,16Z)/O-18:0/22:5(4Z,7Z,10Z,13Z,16Z)) (PMID 22753953); TG(22:5(4Z,7Z,10Z,13Z,16Z)/O-18:0/18:3(9Z,12Z,15Z)) (PMID 22753953); TG(22:5(4Z,7Z,10Z,13Z,16Z)/O-18:0/18:4(6Z,9Z,12Z,15Z)) (PMID 22753953); TG(22:5(4Z,7Z,10Z,13Z,16Z)/O-18:0/20:4(8Z,11Z,14Z,17Z)) (PMID 22753953); TG(22:5(4Z,7Z,10Z,13Z,16Z)/O-18:0/20:5(5Z,8Z,11Z,14Z,17Z)) (PMID 22753953); TG(22:5(4Z,7Z,10Z,13Z,16Z)/O-18:0/22:5(7Z,10Z,13Z,16Z,19Z)) (PMID 22753953); TG(22:5(4Z,7Z,10Z,13Z,16Z)/O-18:0/22:6(4Z,7Z,10Z,13Z,16Z,19Z)) (PMID 22753953); TG(18:3(9Z,12Z,15Z)/14:0/18:4(6Z,9Z,12Z,15Z)) (PMID 22753953); TG(18:3(9Z,12Z,15Z)/14:0/20:4(8Z,11Z,14Z,17Z)) (PMID 22753953); TG(18:3(9Z,12Z,15Z)/14:0/20:5(5Z,8Z,11Z,14Z,17Z)) (PMID 22753953); TG(18:3(9Z,12Z,15Z)/14:0/22:5(7Z,10Z,13Z,16Z,19Z)) (PMID 22753953); TG(18:3(9Z,12Z,15Z)/14:0/O-18:0) (PMID 22753953); TG(18:3(9Z,12Z,15Z)/15:0/18:3(9Z,12Z,15Z)) (PMID 22753953); TG(18:3(9Z,12Z,15Z)/15:0/18:4(6Z,9Z,12Z,15Z)) (PMID 22753953)